Nucleotide salvage pathway in Staphylococcus aureus KT 314250
Subsystem of AGORA2 Staphylococcus aureus KT 314250, a genome-scale metabolic model of Staphylococcus aureus KT 314250, version 2.01. It holds 4 reactions and 4 genes.

1. Adenine Phosphoribosyltransferase (ADPT), EC 2.4.2.7, 2.4.2.8
   Adenine + 5-Phospho-alpha-D-ribose 1-diphosphate => AMP + Diphosphate  (cytosol)
   Genes: C429_RS05880

2. Guanine Phosphoribosyltransferase (GUAPRT), EC 2.4.2.22, 2.4.2.7, 2.4.2.8
   Guanine + 5-Phospho-alpha-D-ribose 1-diphosphate => GMP + Diphosphate  (cytosol)
   Genes: C429_RS10305

3. Hypoxanthine Phosphoribosyltransferase (Hypoxanthine) (HXPRT), EC 2.4.2.8
   Hypoxanthine + 5-Phospho-alpha-D-ribose 1-diphosphate => IMP + Diphosphate  (cytosol)
   Genes: C429_RS10305

4. uracil phosphoribosyltransferase (UPPRT), EC 2.4.2.9
   5-Phospho-alpha-D-ribose 1-diphosphate + uracil => Diphosphate + UMP  (cytosol)
   Genes: C429_RS15430 and (C429_RS15430 or C429_RS15020)

Genes: C429_RS05880, C429_RS10305, C429_RS15430, C429_RS15020